Model Exported from COBRA Toolbox (hongzhonglu/yeast_GEM_multi_omics_analysis): Transport [erm, lp]
Organism: Saccharomyces cerevisiae S288C
78 reactions.

1. laurate transport, ER membrane-lipid particle
   laurate (s_2832) <=> laurate (s_2841)  (cytoplasm)

2. myristate transport, ER membrane-lipid particle
   myristate (s_2835) <=> myristate (s_2844)  (cytoplasm)

3. lignoceric acid transport, ER membrane-lipid particle
   lignoceric acid (s_2869) <=> lignoceric acid (s_2873)  (cytoplasm)

4. cerotic acid transport, ER membrane-lipid particle
   cerotic acid (s_2870) <=> cerotic acid (s_2875)  (cytoplasm)

5. TAG (1-16:0, 2-16:1, 3-16:0) transport, ER membrane-lipid particle
   triglyceride (1-16:0, 2-16:1, 3-16:0) (s_3011) <=> triglyceride (1-16:0, 2-16:1, 3-16:0) (s_3044)  (cytoplasm)

6. TAG (1-16:0, 2-16:1, 3-16:1) transport, ER membrane-lipid particle
   triglyceride (1-16:0, 2-16:1, 3-16:1) (s_3019) <=> triglyceride (1-16:0, 2-16:1, 3-16:1) (s_3059)  (cytoplasm)

7. TAG (1-16:0, 2-16:1, 3-18:0) transport, ER membrane-lipid particle
   triglyceride (1-16:0, 2-16:1, 3-18:0) (s_3027) <=> triglyceride (1-16:0, 2-16:1, 3-18:0) (s_3067)  (cytoplasm)

8. TAG (1-16:0, 2-16:1, 3-18:1) transport, ER membrane-lipid particle
   triglyceride (1-16:0, 2-16:1, 3-18:1) (s_3035) <=> triglyceride (1-16:0, 2-16:1, 3-18:1) (s_3075)  (cytoplasm)

9. TAG (1-16:1, 2-16:1, 3-16:0) transport, ER membrane-lipid particle
   triglyceride (1-16:1, 2-16:1, 3-16:0) (s_3013) <=> triglyceride (1-16:1, 2-16:1, 3-16:0) (s_3048)  (cytoplasm)

10. TAG (1-16:1, 2-16:1, 3-16:1) transport, ER membrane-lipid particle
   triglyceride (1-16:1, 2-16:1, 3-16:1) (s_3021) <=> triglyceride (1-16:1, 2-16:1, 3-16:1) (s_3061)  (cytoplasm)

11. TAG (1-16:1, 2-16:1, 3-18:0) transport, ER membrane-lipid particle
   triglyceride (1-16:1, 2-16:1, 3-18:0) (s_3029) <=> triglyceride (1-16:1, 2-16:1, 3-18:0) (s_3069)  (cytoplasm)

12. TAG (1-16:1, 2-16:1, 3-18:1) transport, ER membrane-lipid particle
   triglyceride (1-16:1, 2-16:1, 3-18:1) (s_3037) <=> triglyceride (1-16:1, 2-16:1, 3-18:1) (s_3077)  (cytoplasm)

13. TAG (1-18:0, 2-16:1, 3-16:0) transport, ER membrane-lipid particle
   triglyceride (1-18:0, 2-16:1, 3-16:0) (s_3015) <=> triglyceride (1-18:0, 2-16:1, 3-16:0) (s_3052)  (cytoplasm)

14. TAG (1-18:0, 2-16:1, 3-16:1) transport, ER membrane-lipid particle
   triglyceride (1-18:0, 2-16:1, 3-16:1) (s_3023) <=> triglyceride (1-18:0, 2-16:1, 3-16:1) (s_3063)  (cytoplasm)

15. TAG (1-18:0, 2-16:1, 3-18:0) transport, ER membrane-lipid particle
   triglyceride (1-18:0, 2-16:1, 3-18:0) (s_3031) <=> triglyceride (1-18:0, 2-16:1, 3-18:0) (s_3071)  (cytoplasm)

16. TAG (1-18:0, 2-16:1, 3-18:1) transport, ER membrane-lipid particle
   triglyceride (1-18:0, 2-16:1, 3-18:1) (s_3039) <=> triglyceride (1-18:0, 2-16:1, 3-18:1) (s_3079)  (cytoplasm)

17. TAG (1-18:1, 2-16:1, 3-16:0) transport, ER membrane-lipid particle
   triglyceride (1-18:1, 2-16:1, 3-16:0) (s_3017) <=> triglyceride (1-18:1, 2-16:1, 3-16:0) (s_3056)  (cytoplasm)

18. TAG (1-18:1, 2-16:1, 3-16:1) transport, ER membrane-lipid particle
   triglyceride (1-18:1, 2-16:1, 3-16:1) (s_3025) <=> triglyceride (1-18:1, 2-16:1, 3-16:1) (s_3065)  (cytoplasm)

19. TAG (1-18:1, 2-16:1, 3-18:0) transport, ER membrane-lipid particle
   triglyceride (1-18:1, 2-16:1, 3-18:0) (s_3033) <=> triglyceride (1-18:1, 2-16:1, 3-18:0) (s_3073)  (cytoplasm)

20. TAG (1-18:1, 2-16:1, 3-18:1) transport, ER membrane-lipid particle
   triglyceride (1-18:1, 2-16:1, 3-18:1) (s_3041) <=> triglyceride (1-18:1, 2-16:1, 3-18:1) (s_3081)  (cytoplasm)

21. TAG (1-16:0, 2-18:1, 3-16:0) transport, ER membrane-lipid particle
   triglyceride (1-16:0, 2-18:1, 3-16:0) (s_3012) <=> triglyceride (1-16:0, 2-18:1, 3-16:0) (s_3046)  (cytoplasm)

22. TAG (1-16:0, 2-18:1, 3-16:1) transport, ER membrane-lipid particle
   triglyceride (1-16:0, 2-18:1, 3-16:1) (s_3020) <=> triglyceride (1-16:0, 2-18:1, 3-16:1) (s_3060)  (cytoplasm)

23. TAG (1-16:0, 2-18:1, 3-18:0) transport, ER membrane-lipid particle
   triglyceride (1-16:0, 2-18:1, 3-18:0) (s_3028) <=> triglyceride (1-16:0, 2-18:1, 3-18:0) (s_3068)  (cytoplasm)

24. TAG (1-16:0, 2-18:1, 3-18:1) transport, ER membrane-lipid particle
   triglyceride (1-16:0, 2-18:1, 3-18:1) (s_3036) <=> triglyceride (1-16:0, 2-18:1, 3-18:1) (s_3076)  (cytoplasm)

25. TAG (1-16:1, 2-18:1, 3-16:0) transport, ER membrane-lipid particle
   triglyceride (1-16:1, 2-18:1, 3-16:0) (s_3014) <=> triglyceride (1-16:1, 2-18:1, 3-16:0) (s_3050)  (cytoplasm)

26. TAG (1-16:1, 2-18:1, 3-16:1) transport, ER membrane-lipid particle
   triglyceride (1-16:1, 2-18:1, 3-16:1) (s_3022) <=> triglyceride (1-16:1, 2-18:1, 3-16:1) (s_3062)  (cytoplasm)

27. TAG (1-16:1, 2-18:1, 3-18:0) transport, ER membrane-lipid particle
   triglyceride (1-16:1, 2-18:1, 3-18:0) (s_3030) <=> triglyceride (1-16:1, 2-18:1, 3-18:0) (s_3070)  (cytoplasm)

28. TAG (1-16:1, 2-18:1, 3-18:1) transport, ER membrane-lipid particle
   triglyceride (1-16:1, 2-18:1, 3-18:1) (s_3038) <=> triglyceride (1-16:1, 2-18:1, 3-18:1) (s_3078)  (cytoplasm)

29. TAG (1-18:0, 2-18:1, 3-16:0) transport, ER membrane-lipid particle
   triglyceride (1-18:0, 2-18:1, 3-16:0) (s_3016) <=> triglyceride (1-18:0, 2-18:1, 3-16:0) (s_3054)  (cytoplasm)

30. TAG (1-18:0, 2-18:1, 3-16:1) transport, ER membrane-lipid particle
   triglyceride (1-18:0, 2-18:1, 3-16:1) (s_3024) <=> triglyceride (1-18:0, 2-18:1, 3-16:1) (s_3064)  (cytoplasm)

31. TAG (1-18:0, 2-18:1, 3-18:0) transport, ER membrane-lipid particle
   triglyceride (1-18:0, 2-18:1, 3-18:0) (s_3032) <=> triglyceride (1-18:0, 2-18:1, 3-18:0) (s_3072)  (cytoplasm)

32. TAG (1-18:0, 2-18:1, 3-18:1) transport, ER membrane-lipid particle
   triglyceride (1-18:0, 2-18:1, 3-18:1) (s_3040) <=> triglyceride (1-18:0, 2-18:1, 3-18:1) (s_3080)  (cytoplasm)

33. TAG (1-18:1, 2-18:1, 3-16:0) transport, ER membrane-lipid particle
   triglyceride (1-18:1, 2-18:1, 3-16:0) (s_3018) <=> triglyceride (1-18:1, 2-18:1, 3-16:0) (s_3058)  (cytoplasm)

34. TAG (1-18:1, 2-18:1, 3-16:1) transport, ER membrane-lipid particle
   triglyceride (1-18:1, 2-18:1, 3-16:1) (s_3026) <=> triglyceride (1-18:1, 2-18:1, 3-16:1) (s_3066)  (cytoplasm)

35. TAG (1-18:1, 2-18:1, 3-18:0) transport, ER membrane-lipid particle
   triglyceride (1-18:1, 2-18:1, 3-18:0) (s_3034) <=> triglyceride (1-18:1, 2-18:1, 3-18:0) (s_3074)  (cytoplasm)

36. TAG (1-18:1, 2-18:1, 3-18:1) transport, ER membrane-lipid particle
   triglyceride (1-18:1, 2-18:1, 3-18:1) (s_3042) <=> triglyceride (1-18:1, 2-18:1, 3-18:1) (s_3082)  (cytoplasm)

37. episterol transport, ER membrane-lipid particle
   episterol (s_3432) <=> episterol (s_3660)  (cytoplasm)

38. fecosterol transport, ER membrane-lipid particle
   fecosterol (s_3435) <=> fecosterol (s_0703)  (cytoplasm)

39. lanosterol transport, ER membrane-lipid particle
   lanosterol (s_3438) <=> lanosterol (s_3665)  (cytoplasm)

40. zymosterol transport, ER membrane-lipid particle
   zymosterol (s_3444) <=> zymosterol (s_1572)  (cytoplasm)

41. ergosteryl palmitoleate transport, ER membrane-lipid particle
   ergosteryl palmitoleate (s_3443) <=> ergosteryl palmitoleate (s_3656)  (cytoplasm)

42. ergosteryl oleate transport, ER membrane-lipid particle
   ergosteryl oleate (s_3442) <=> ergosteryl oleate (s_3658)  (cytoplasm)

43. episteryl palmitoleate transport, ER membrane-lipid particle
   episteryl palmitoleate (s_3434) <=> episteryl palmitoleate (s_3659)  (cytoplasm)

44. episteryl oleate transport, ER membrane-lipid particle
   episteryl oleate (s_3433) <=> episteryl oleate (s_3661)  (cytoplasm)

45. fecosteryl palmitoleate transport, ER membrane-lipid particle
   fecosteryl palmitoleate (s_3437) <=> fecosteryl palmitoleate (s_3662)  (cytoplasm)

46. fecosteryl oleate transport, ER membrane-lipid particle
   fecosteryl oleate (s_3436) <=> fecosteryl oleate (s_3663)  (cytoplasm)

47. lanosteryl palmitoleate transport, ER membrane-lipid particle
   lanosteryl palmitoleate (s_3440) <=> lanosteryl palmitoleate (s_3664)  (cytoplasm)

48. lanosteryl oleate transport, ER membrane-lipid particle
   lanosteryl oleate (s_3439) <=> lanosteryl oleate (s_3666)  (cytoplasm)

49. zymosteryl palmitoleate transport, ER membrane-lipid particle
   zymosteryl palmitoleate (s_3446) <=> zymosteryl palmitoleate (s_3667)  (cytoplasm)

50. zymosteryl oleate transport, ER membrane-lipid particle
   zymosteryl oleate (s_3445) <=> zymosteryl oleate (s_3668)  (cytoplasm)

51. phosphatidylcholine (1-16:0, 2-16:1) transport, ER membrane-lipid particle
   phosphatidylcholine (1-16:0, 2-16:1) (s_3207) <=> phosphatidylcholine (1-16:0, 2-16:1) (s_3693)  (cytoplasm)

52. phosphatidylcholine (1-16:1, 2-16:1) transport, ER membrane-lipid particle
   phosphatidylcholine (1-16:1, 2-16:1) (s_3208) <=> phosphatidylcholine (1-16:1, 2-16:1) (s_3695)  (cytoplasm)

53. phosphatidylcholine (1-18:0, 2-16:1) transport, ER membrane-lipid particle
   phosphatidylcholine (1-18:0, 2-16:1) (s_3209) <=> phosphatidylcholine (1-18:0, 2-16:1) (s_3697)  (cytoplasm)

54. phosphatidylcholine (1-18:1, 2-16:1) transport, ER membrane-lipid particle
   phosphatidylcholine (1-18:1, 2-16:1) (s_3210) <=> phosphatidylcholine (1-18:1, 2-16:1) (s_3699)  (cytoplasm)

55. phosphatidylcholine (1-16:0, 2-18:1) transport, ER membrane-lipid particle
   phosphatidylcholine (1-16:0, 2-18:1) (s_3211) <=> phosphatidylcholine (1-16:0, 2-18:1) (s_3701)  (cytoplasm)

56. phosphatidylcholine (1-16:1, 2-18:1) transport, ER membrane-lipid particle
   phosphatidylcholine (1-16:1, 2-18:1) (s_3212) <=> phosphatidylcholine (1-16:1, 2-18:1) (s_3702)  (cytoplasm)

57. phosphatidylcholine (1-18:0, 2-18:1) transport, ER membrane-lipid particle
   phosphatidylcholine (1-18:0, 2-18:1) (s_3213) <=> phosphatidylcholine (1-18:0, 2-18:1) (s_3703)  (cytoplasm)

58. phosphatidylcholine (1-18:1, 2-18:1) transport, ER membrane-lipid particle
   phosphatidylcholine (1-18:1, 2-18:1) (s_3214) <=> phosphatidylcholine (1-18:1, 2-18:1) (s_3704)  (cytoplasm)

59. phosphatidylethanolamine (1-16:0, 2-16:1) transport, ER membrane-lipid particle
   phosphatidylethanolamine (1-16:0, 2-16:1) (s_3181) <=> phosphatidylethanolamine (1-16:0, 2-16:1) (s_3705)  (cytoplasm)

60. phosphatidylethanolamine (1-16:1, 2-16:1) transport, ER membrane-lipid particle
   phosphatidylethanolamine (1-16:1, 2-16:1) (s_3185) <=> phosphatidylethanolamine (1-16:1, 2-16:1) (s_3706)  (cytoplasm)

61. phosphatidylethanolamine (1-18:0, 2-16:1) transport, ER membrane-lipid particle
   phosphatidylethanolamine (1-18:0, 2-16:1) (s_3187) <=> phosphatidylethanolamine (1-18:0, 2-16:1) (s_3707)  (cytoplasm)

62. phosphatidylethanolamine (1-18:1, 2-16:1) transport, ER membrane-lipid particle
   phosphatidylethanolamine (1-18:1, 2-16:1) (s_3189) <=> phosphatidylethanolamine (1-18:1, 2-16:1) (s_3708)  (cytoplasm)

63. phosphatidylethanolamine (1-16:0, 2-18:1) transport, ER membrane-lipid particle
   phosphatidylethanolamine (1-16:0, 2-18:1) (s_3191) <=> phosphatidylethanolamine (1-16:0, 2-18:1) (s_3686)  (cytoplasm)

64. phosphatidylethanolamine (1-16:1, 2-18:1) transport, ER membrane-lipid particle
   phosphatidylethanolamine (1-16:1, 2-18:1) (s_3193) <=> phosphatidylethanolamine (1-16:1, 2-18:1) (s_3688)  (cytoplasm)

65. phosphatidylethanolamine (1-18:0, 2-18:1) transport, ER membrane-lipid particle
   phosphatidylethanolamine (1-18:0, 2-18:1) (s_3195) <=> phosphatidylethanolamine (1-18:0, 2-18:1) (s_3690)  (cytoplasm)

66. phosphatidylethanolamine (1-18:1, 2-18:1) transport, ER membrane-lipid particle
   phosphatidylethanolamine (1-18:1, 2-18:1) (s_3197) <=> phosphatidylethanolamine (1-18:1, 2-18:1) (s_3692)  (cytoplasm)

67. 1-acylglycerophosphocholine (16:0) transport, ER membrane-lipid particle
   1-acylglycerophosphocholine (16:0) (s_3428) <=> 1-acylglycerophosphocholine (16:0) (s_3694)  (cytoplasm)

68. 1-acylglycerophosphocholine (16:1) transport, ER membrane-lipid particle
   1-acylglycerophosphocholine (16:1) (s_3429) <=> 1-acylglycerophosphocholine (16:1) (s_3696)  (cytoplasm)

69. 1-acylglycerophosphocholine (18:0) transport, ER membrane-lipid particle
   1-acylglycerophosphocholine (18:0) (s_3430) <=> 1-acylglycerophosphocholine (18:0) (s_3698)  (cytoplasm)

70. 1-acylglycerophosphocholine (18:1) transport, ER membrane-lipid particle
   1-acylglycerophosphocholine (18:1) (s_3431) <=> 1-acylglycerophosphocholine (18:1) (s_3700)  (cytoplasm)

71. 1-acylglycerophosphoethanolamine (16:0) transport, ER membrane-lipid particle
   1-acylglycerophosphoethanolamine (16:0) (s_3424) <=> 1-acylglycerophosphoethanolamine (16:0) (s_3685)  (cytoplasm)

72. 1-acylglycerophosphoethanolamine (16:1) transport, ER membrane-lipid particle
   1-acylglycerophosphoethanolamine (16:1) (s_3425) <=> 1-acylglycerophosphoethanolamine (16:1) (s_3687)  (cytoplasm)

73. 1-acylglycerophosphoethanolamine (18:0) transport, ER membrane-lipid particle
   1-acylglycerophosphoethanolamine (18:0) (s_3426) <=> 1-acylglycerophosphoethanolamine (18:0) (s_3689)  (cytoplasm)

74. 1-acylglycerophosphoethanolamine (18:1) transport, ER membrane-lipid particle
   1-acylglycerophosphoethanolamine (18:1) (s_3427) <=> 1-acylglycerophosphoethanolamine (18:1) (s_3691)  (cytoplasm)

75. phosphatidate (1-16:0, 2-18:1) transport, lipid particle-ER membrane
   phosphatidate (1-16:0, 2-18:1) (s_2962) <=> phosphatidate (1-16:0, 2-18:1) (s_2955)  (cytoplasm)

76. phosphatidate (1-16:1, 2-18:1) transport, lipid particle-ER membrane
   phosphatidate (1-16:1, 2-18:1) (s_2963) <=> phosphatidate (1-16:1, 2-18:1) (s_2957)  (cytoplasm)

77. phosphatidate (1-18:0, 2-18:1) transport, lipid particle-ER membrane
   phosphatidate (1-18:0, 2-18:1) (s_2964) <=> phosphatidate (1-18:0, 2-18:1) (s_2959)  (cytoplasm)

78. phosphatidate (1-18:1, 2-18:1) transport, lipid particle-ER membrane
   phosphatidate (1-18:1, 2-18:1) (s_2965) <=> phosphatidate (1-18:1, 2-18:1) (s_2961)  (cytoplasm)